One subsystem of AGORA2 Escherichia coli 9 0111, a genome-scale metabolic model of Escherichia coli 9 0111, version 2.01: 36 reactions and 43 genes.

reaction | equation | compartment | EC | gene rule | PMID
2-Aryl-2-methylmalonate carboxy-lyase | 2-Aryl-2-methylmalonate + proton <-> 2-Arylpropionate + Carbon dioxide | cytosol | - | WP_001283498.1 or EC90111_RS21470 | -
alcophosphamide:NAD+ oxidoreductase | Aldophosphamide + proton + Nicotinamide adenine dinucleotide - reduced <-> Alcophosphamide + Nicotinamide adenine dinucleotide | cytosol | - | WP_000737343.1 or EC90111_RS10365 or EC90111_RS12245 or EC90111_RS02140 or WP_032351444.1 or EC90111_RS09900 or EC90111_RS08400 or EC90111_RS12815 or WP_001349988.1 | -
2-carboxybenzaldehyde dehydrogenase | Water + Nicotinamide adenine dinucleotide + o-Formylbenzoic acid <-> 2 proton + Nicotinamide adenine dinucleotide - reduced + Phthalate | cytosol | - | EC90111_RS16085 or WP_001289162.1 or WP_000799956.1 | -
Cyclohexylamine:oxygen oxidoreductase (deaminating) | Cyclohexylamine + Water + O2 -> Cyclohexanone + Hydrogen peroxide + Ammonium | cytosol | - | EC90111_RS22425 or WP_001094499.1 | -
(1-Hydroxycyclohexan-1-yl)acetyl-CoA cyclohexanone-lyase | (1-Hydroxycyclohexan-1-yl)acetyl-CoA <-> Acetyl-CoA + Cyclohexanone + proton | cytosol | - | EC90111_RS02260 or WP_001013499.1 | -
cyclic-imide amidohydrolase (decyclicizing) | Water + 2,5-Pyrroledione <-> proton + Maleamate | cytosol | - | WP_001264454.1 | -
cis-3-Chloro-2-propene-1-ol:NAD+ oxidoreductase | cis-3-Chloro-2-propene-1-ol + Nicotinamide adenine dinucleotide <-> cis-3-Chloroallyl aldehyde + proton + Nicotinamide adenine dinucleotide - reduced | cytosol | - | EC90111_RS09900 or WP_032351444.1 or WP_001349988.1 or EC90111_RS12815 or EC90111_RS08400 or WP_000737343.1 or EC90111_RS12245 or EC90111_RS10365 or EC90111_RS02140 | -
Cephalosporin-C acetylhdrolase | Cephalosporin C + Water <-> Acetate + Deacetylcephalosporin C + proton | cytosol | - | WP_001346041.1 | -
Malonyl-CoA:3,4-dichloroaniline N-malonyltransferase | 3,4-Dichloroaniline + Malonyl-CoA <-> N-(3,4-Dichlorophenyl)-malonamate + Coenzyme A | cytosol | - | WP_000187905.1 or EC90111_RS09975 | -
Dichloromethane chloride-lyase (chloride-hydrolysing) | Dichloromethane + Water <-> 2 Hydrochloric Acid + formaldehyde | cytosol | - | EC90111_RS07095 or EC90111_RS13165 or WP_000281680.1 | -
formaldehyde:NAD+ oxidoreductase (mycothiol-formylating) | formaldehyde + Mycothiol + Nicotinamide adenine dinucleotide <-> proton + Nicotinamide adenine dinucleotide - reduced + S-Formylmycothiol | cytosol | - | WP_000799956.1 or EC90111_RS16085 or WP_001289162.1 | -
5,6-dihydro-5-fluorouracil amidohydrolase | 5,6-Dihydro-5-fluorouracil + Water <-> alpha-Fluoro-beta-ureidopropionic acid + proton | cytosol | - | EC90111_RS08975 | -
5-deoxy-5-fluorocytidine aminohydrolase | 5-Deoxy-5-fluorocytidine + Water + proton <-> 5-Deoxy-5-fluorouridine + Ammonium | cytosol | - | EC90111_RS03070 | -
N-Formimino-L-aspartate iminohydrolase | Water + N-Formimino-L-aspartate <-> N-Formyl-L-aspartate + Ammonium | cytosol | - | EC90111_RS03005 | -
ATP:5-fluorodeoxyuridine 5-phosphotransferase | 5-Fluorodeoxyuridine + ATP <-> 5-Fluorodeoxyuridine monophosphate + ADP | cytosol | - | WP_001173673.1 | -
ATP:5-fluorouridine 5-phosphotransferase | 5-Fluorouridine + ATP <-> 5-Fluorouridine monophosphate + ADP | cytosol | - | WP_000808376.1 or EC90111_RS23290 | -
5-fluorouridine monophosphate:diphosphate phospho-alpha-D-ribosyl-transferase | 5-Fluorouracil + proton + 5-Phospho-alpha-D-ribose 1-diphosphate <-> 5-Fluorouridine monophosphate + Diphosphate | cytosol | - | WP_000334220.1 or EC90111_RS21235 | -
ATP:guanidinoethyyl-methyl-phosphate phosphotransferase | ATP + Guanidinoethyl methyl phosphate <-> ADP + proton + N-Phosphoguanidinoethyl methyl phosphate | cytosol | - | EC90111_RS22075 or WP_000529576.1 | -
4-Hydroxybenzoylformate carboxy-lyase | 4-Hydroxybenzoylformate + proton <-> 4-Hydroxybenzaldehyde (iJN746) + Carbon dioxide | cytosol | - | EC90111_RS04450 | -
Trichloroethanol:NAD+ Oxidoreductase | Chloral Hydrate + proton + Nicotinamide adenine dinucleotide - reduced -> Trichloroethanol + Water + Nicotinamide adenine dinucleotide | cytosol | 1.1.1.1 | WP_001349988.1 or EC90111_RS12815 or EC90111_RS08400 or EC90111_RS09900 or WP_032351444.1 or WP_000737343.1 or EC90111_RS02140 or EC90111_RS12245 or EC90111_RS10365 | -
4-Hydroxymethylsalicylaldehyde: NAD+ Oxidoreductase | 2-Hydroxy-4-hydroxymethyl-benzaldehyde + Water + Nicotinamide adenine dinucleotide <-> 4-Hydroxymethylsalicylate + 2 proton + Nicotinamide adenine dinucleotide - reduced | cytosol | - | WP_001289162.1 or EC90111_RS16085 or WP_000799956.1 | -
1-Hydroxy-2-naphthaldehyde: NAD+ Oxidoreductase | 1-Hydroxy-2-naphthaldehyde + Water + Nicotinamide adenine dinucleotide <-> 1-Hydroxy-2-naphthoate + 2 proton + Nicotinamide adenine dinucleotide - reduced | cytosol | - | WP_000799956.1 or WP_001289162.1 or EC90111_RS16085 | -
2-hydroxy-6-oxocyclohexane-1-carbonyl-CoA hydrolase (decyclizing) | 6-Oxo-2-hydroxycyclohexane-1-carboxyl-CoA + Water <-> 3-Hydroxypimelyl-CoA + proton | cytosol | - | EC90111_RS02270 or EC90111_RS20535 or WP_000425460.1 | -
4-hydroxy-5-phenyltetrahydro-1,3-oxazin-2-one:NAD+ oxidoreductase | 4-Hydroxy-5-phenyltetrahydro-1,3-oxazin-2-one + Nicotinamide adenine dinucleotide <-> 5-Phenyl-1,3-oxazinane-2,4-dione + proton + Nicotinamide adenine dinucleotide - reduced | cytosol | - | EC90111_RS09900 or WP_032351444.1 or WP_001349988.1 or EC90111_RS12815 or EC90111_RS08400 or WP_000737343.1 or EC90111_RS12245 or EC90111_RS02140 or EC90111_RS10365 | -
3-Isopropylbut-3-enoyl-CoA thioesterase | 3-Isopropylbut-3-enoyl-CoA + Water <-> 3-Isopropylbut-3-enoic acid + Coenzyme A + 2 proton | cytosol | - | EC90111_RS02270 or EC90111_RS20535 or WP_000425460.1 | -
2-Ketocyclohexane-1-carboxyl-CoA Hydrolase | 2-Oxocyclohexane-1-carbonyl-CoA + Water <-> 2 proton + Pimeloyl-CoA | cytosol | - | EC90111_RS02270 or EC90111_RS20535 or WP_000425460.1 | -
ATP:5-methyldeoxycytidine-5-phosphate phosphotransferase | ATP + Deoxy-5-methylcytidylate <-> 5-Methyldeoxycytidine diphosphate + ADP | cytosol | - | WP_000224573.1 | -
3-Methylsalicylaldehyde: NAD+ Oxidoreductase | Water + 2-Hydroxy-3-methylbenzaldehyde + Nicotinamide adenine dinucleotide <-> 3-Methylsalicylate + 2 proton + Nicotinamide adenine dinucleotide - reduced | cytosol | - | EC90111_RS16085 or WP_001289162.1 or WP_000799956.1 | -
1-Naphthaldehyde: NAD+ Oxidoreductase | 1-Naphthaldehyde + Water + Nicotinamide adenine dinucleotide <-> alpha-Naphthoic acid + 2 proton + Nicotinamide adenine dinucleotide - reduced | cytosol | - | WP_000799956.1 or EC90111_RS16085 or WP_001289162.1 | -
2-Naphthaldehyde: NAD+ Oxidoreductase | 2-Naphthaldehyde + Water + Nicotinamide adenine dinucleotide <-> beta-Naphthoic acid + 2 proton + Nicotinamide adenine dinucleotide - reduced | cytosol | - | WP_000799956.1 or WP_001289162.1 or EC90111_RS16085 | -
Penicillin hydrolase | Water + Penicillin <-> proton + Penicilloic acid | cytosol | - | EC90111_RS08975 | -
Penicillin G Hydrolase | Water + Penicillin G -> Benzylpenicilloic acid + proton | cytosol | - | EC90111_RS08975 | -
2-phenyl-1,3-propanediol monocarbamate:NAD+ oxidoreductase | 2-Phenyl-1,3-propanediol monocarbamate + Nicotinamide adenine dinucleotide <-> 3-Carbamoyl-2-phenylpropionaldehyde + proton + Nicotinamide adenine dinucleotide - reduced | cytosol | - | WP_001349988.1 or EC90111_RS12815 or EC90111_RS08400 or EC90111_RS09900 or WP_032351444.1 or EC90111_RS12245 or EC90111_RS10365 or EC90111_RS02140 or WP_000737343.1 | -
trans-3-Chloro-2-propene-1-ol:NAD+ oxidoreductase | Nicotinamide adenine dinucleotide + trans-3-Chloro-2-propene-1-ol <-> proton + Nicotinamide adenine dinucleotide - reduced + trans-3-Chloroallyl aldehyde | cytosol | - | WP_032351444.1 or EC90111_RS09900 or EC90111_RS12815 or EC90111_RS08400 or WP_001349988.1 or EC90111_RS10365 or EC90111_RS12245 or EC90111_RS02140 or WP_000737343.1 | -
6-thioinosine 5-monophosphate:NAD+ oxidoreductase | 6-Thioinosine 5-monophosphate + Water + Nicotinamide adenine dinucleotide <-> 6-Thioxanthine 5-monophosphate + proton + Nicotinamide adenine dinucleotide - reduced | cytosol | - | WP_001299507.1 | -
ATP:viomycin O-phosphotransferase | ATP + Viomycin <-> ADP + proton + O-Phosphoviomycin | cytosol | - | WP_000002908.1 or EC90111_RS19195 | -

Subsystem: Xenobiotics metabolism